One subsystem of BiGGr 562_15193, a genome-scale metabolic model of Escherichia coli (genome 562.15193): 12 reactions and 14 genes.

- D-glucopyranose 6-phosphate(2-) + NADP(3-) <=> 6-O-phosphonato-D-glucono-1,5-lactone(2-) + hydron + NADPH(4-) in the cytosol. glucose 6-phosphate dehydrogenase (EC 1.1.1.363, 1.1.1.49), encoded by EGCKKBID_00755.
- 6-O-phosphonato-D-glucono-1,5-lactone(2-) + H2O => 6-phosphonatooxy-D-gluconate + hydron in the cytosol. 6-phosphogluconolactonase (EC 3.1.1.31), encoded by EGCKKBID_04291.
- 6-phosphonatooxy-D-gluconate => 2-dehydro-3-deoxy-6-phosphonato-D-gluconate(3-) + H2O in the cytosol. 6-phosphogluconate dehydratase (EC 4.2.1.12), encoded by EGCKKBID_00754.
- 2-dehydro-3-deoxy-6-phosphonato-D-gluconate(3-) => glyceraldehyde 3-phosphate(2-) + pyruvate in the cytosol. 2-dehydro-3-deoxy-phosphogluconate aldolase (EC 4.1.2.14, 4.1.2.55), encoded by EGCKKBID_00753.
- glyceraldehyde 3-phosphate(2-) + sedoheptulose 7-phosphate(2-) <=> D-erythrose 4-phosphate(2-) + beta-D-fructofuranose 6-phosphate(2-) in the cytosol. transaldolase (EC 2.2.1.2), encoded by EGCKKBID_03546 or EGCKKBID_01503.
- sedoheptulose 1,7-bisphosphate(4-) <=> glycerone phosphate(2-) + D-erythrose 4-phosphate(2-) in the cytosol. Sedoheptulose 1,7-bisphosphate D-glyceraldehyde-3-phosphate-lyase (EC 4.1.2, 4.1.2.13), encoded by EGCKKBID_01928.
- D-erythrose 4-phosphate(2-) + D-xylulose 5-phosphate(2-) <=> beta-D-fructofuranose 6-phosphate(2-) + glyceraldehyde 3-phosphate(2-) in the cytosol. transketolase (EC 2.2.1.1), encoded by EGCKKBID_01943 or EGCKKBID_01504.
- D-ribofuranose 5-phosphate(2-) + D-xylulose 5-phosphate(2-) <=> glyceraldehyde 3-phosphate(2-) + sedoheptulose 7-phosphate(2-) in the cytosol. transketolase (EC 2.2.1.1), encoded by EGCKKBID_01943 or EGCKKBID_01504.
- ATP(4-) + sedoheptulose 7-phosphate(2-) => ADP(3-) + hydron + sedoheptulose 1,7-bisphosphate(4-) in the cytosol. phosphofructokinase (s7p) (EC 2.7.1, 2.7.1.11), encoded by EGCKKBID_02949.
- 6-phosphonatooxy-D-gluconate + NADP(3-) => CO2 + NADPH(4-) + D-ribulose 5-phosphate(2-) in the cytosol. phosphogluconate dehydrogenase (EC 1.1.1.351, 1.1.1.44), encoded by EGCKKBID_01033.
- D-ribulose 5-phosphate(2-) <=> D-xylulose 5-phosphate(2-) in the cytosol. ribulose 5-phosphate 3-epimerase (EC 5.1.3.1), encoded by EGCKKBID_02386.
- D-ribofuranose 5-phosphate(2-) <=> D-ribulose 5-phosphate(2-) in the cytosol. ribose-5-phosphate isomerase (EC 5.3.1.6), encoded by EGCKKBID_01918 or EGCKKBID_03156.

Genes: EGCKKBID_02949, EGCKKBID_00753, EGCKKBID_04291, EGCKKBID_02386, EGCKKBID_03546, EGCKKBID_01503, EGCKKBID_01943, EGCKKBID_01504, EGCKKBID_00754, EGCKKBID_01033, EGCKKBID_00755, EGCKKBID_01928, EGCKKBID_01918, EGCKKBID_03156

Subsystem: Pentose Phosphate Pathway